AGORA2 Escherichia coli DEC6C: Sulfur metabolism
Organism: Escherichia coli DEC6C
12 reactions and 19 genes.

- S-Alkyl-L-cysteine S-oxide <=> 2-aminoacrylic acid + Alkyl sulfenate in the cytosol. S-Alkyl-L-cysteine S-oxide alkyl-sulfenate-lyase, encoded by ECDEC6C_RS18715.
- Menaquinol 8 + Phosphoadenosine phosphosulfate => 2 H+ + Menaquinone 8 + adenosine 3,5-bismonophosphate(4-) + Sulfite in the cytosol. Adenosine phosphosulfate reductase (Menaquinol) (EC 1.8.4.8), encoded by 868162.3.3454_12.peg.
- 5 H+ + 3 NADPH + Sulfite => 3 H2O + Hydrogen sulfide + 3 NADP+ in the cytosol. sulfite reductase (NADPH2) (EC 1.8.1.2), encoded by 868162.3.3455_14.peg or 868162.3.3456_15.peg.
- hydrogen cyanide + thiosulfate(2-) <=> H+ + Sulfite + thiocyanate in the cytosol. Thiosulfate Sulfurtransferase (EC 2.8.1.1), encoded by ECDEC6C_RS20865.
- 2 Aryl thiol + Hydroperoxide <=> H2O + alcohol + Oxidized thiol-containing reductant (R-S-S-R) in the cytosol. thiol-containing-reductant:hydroperoxide oxidoreductase, encoded by WP_001068682.1.
- H2O + S-Methyl-3-phospho-1-thio-D-glycerate <=> H+ + S-Methyl-1-thio-D-glycerate + phosphate in the cytosol. S-Methyl-3-phospho-1-thio-D-glycerate phosphohydrolase, encoded by WP_001031729.1 or ECDEC6C_RS20665.
- phosphate + Sulfoacetaldehyde => Acetyl phosphate + H+ + Sulfite in the cytosol. Sulfoacetaldehyde acetyltransferase (EC 2.3.3.15), encoded by WP_001285927.1 or ECDEC6C_RS02540.
- ATP + GTP + H2O + sulfate => 5-adenylyl sulfate(2-) + GDP + phosphate + Diphosphate in the cytosol. Sulfate adenyltransferase (EC 2.7.7.4), encoded by ECDEC6C_RS17270 and (ECDEC6C_RS17275 or WP_000372108.1).
- 2-Oxoglutarate + O2 + Taurine => Aminoacetaldehyde + CO2 + H+ + Sulfite + Succinate in the cytosol. Taurine dioxygenase (EC 1.14.11.17), encoded by ECDEC6C_RS02715.
- Reduced FMN + O2 + Taurine => Aminoacetaldehyde + FMN + H2O + H+ + Sulfite in the cytosol. FMN-dependent monooxygenase taurine, encoded by ECDEC6C_RS06020 or WP_000056006.1.
- H2O + Phosphoadenosine phosphosulfate + Reduced thioredoxin => AMP + 2 H+ + phosphate + Sulfite + Oxidized thioredoxin in the cytosol. AMP,sulfite:thioredoxin-disulfide oxidoreductase(adenosine-5-phosphosulfate-forming) (EC 1.8.4.10), encoded by ECDEC6C_RS17330 and unknown gene.
- H+ + NADPH + Oxidized thioredoxin <=> NADP+ + Reduced thioredoxin in the cytosol. Thioredoxin reductase (EC 1.8.1.9), encoded by WP_000537418.1 or ECDEC6C_RS05755.